Cofactor and Prosthetic Group Biosynthesis in an organism or community that the file does not name
Subsystem of bin9.mdl (vicru93/Community-scale-metabolic-modelling-in-AD), a genome-scale metabolic model of an organism or community that the file does not name. It holds 7 reactions and 2 genes.
The model file names no subsystems; reactions are grouped by the subsystem or pathway that their identifiers have in BiGG, VMH, KEGG or MetaCyc, so a group may be only a fragment of its pathway.

- H2O + NAD + AIR ⇌ NADH + 2 Formate + 4 H+ + 4-Amino-5-phosphomethyl-2-methylpyrimidine in the cytosol. 4-amino-2-methyl-5-phosphomethylpyrimidine synthetase, encoded by Bifidobacterium_thermacidophilum.CDS.424_mRNA and Bifidobacterium_thermacidophilum.CDS.424.
- 2-Octaprenyl-6-methoxyphenol + 3 H2O + 2 ATP + NAD → 2-Octaprenyl-6-methoxy-1,4-benzoquinol + NADH + 2 ADP + 2 Phosphate + 3 H+ in the cytosol. 2-octaprenyl-6-methoxyphenol hydroxylase (anaerobic), no gene assigned.
- NADH + H+ + 2-C-methyl-D-erythritol2-4-cyclodiphosphate → H2O + NAD + 1-Hydroxy-2-methyl-2-butenyl 4-diphosphate in the cytosol. 2C-methyl-D-erythritol 2,4 cyclodiphosphate dehydratase, no gene assigned.
- ProtoporphyrinogenIX + 3 Fumarate → Protoporphyrin + 3 Succinate in the cytosol. protoporphyrinogen oxidase (anaerobic) (EC 1.3.3.4), no gene assigned.
- S-Adenosyl-L-methionine + 2-Demethylmenaquinone 8 → S-Adenosyl-homocysteine + H+ + Menaquinone 8 in the cytosol. S-adenosylmethione:2-demethylmenaquinone methyltransferase, no gene assigned.
- 2-Octaprenyl3-methyl-6-methoxy- 1,4-benzoquinol + 3 H2O + 2 ATP + NAD → NADH + 2 ADP + 2 Phosphate + 3 H+ + 2-Octaprenyl-3-methyl-5-hydroxy-6-methoxy-1,4-benzoquinol in the cytosol. 2-Octaprenyl-3-methyl-6-methoxy-1,4-benzoquinol hydroxylase (anaerobic), no gene assigned.
- 2-Octaprenylphenol + 3 H2O + 2 ATP + NAD → 2-Octaprenyl-6-hydroxyphenol + NADH + 2 ADP + 2 Phosphate + 3 H+ in the cytosol. 2-Octaprenylphenol hydroxylase (anaerobic), no gene assigned.